One subsystem of Model Exported from COBRA Toolbox (emilpaulitz/PCM), a genome-scale metabolic model of an organism or community that the file does not name: 71 reactions and 12 genes.

1. carotenoid beta-end group lyase (decyclizing), EC 5.5.1.19
   Lycopene + 0.446876 prot_standard -> gamma-carotene  (chloroplast)

2. carotenoid beta-end group lyase (decyclizing), EC 5.5.1.19
   gamma-carotene + 0.446876 prot_standard -> beta-Carotene  (chloroplast)

3. beta-carotene,reduced ferredoxin [iron-sulfur] cluster:oxygen 3-oxidoreductase, EC 1.14.15.24
   O2, oxygen + 2 H+, proton + 2 Reduced ferredoxin + beta-Carotene + 26.9303 prot_G01013 -> H2O, water + 2 Oxidized ferredoxin + beta-Cryptoxanthin  (chloroplast)
   Genes: ATKyr_1_4G32950

4. (reversible)
   2 H2O, water + 2 delta-Carotene + 0.446876 prot_standard -> O2, oxygen + 2 alpha-Zeacarotene  (chloroplast)
   Note: GPR unknown but connects the carotenoid metabolism

5. zeaxanthin,NADH:oxygen oxidoreductase, EC 1.14.15.21
   O2, oxygen + 2 H+, proton + 2 Reduced ferredoxin + Zeaxanthin + 1.8113 prot_G01318 -> H2O, water + 2 Oxidized ferredoxin + Antheraxanthin  (chloroplast)
   Genes: ATKyr_1_5G65710

6. alpha-carotene,reduced ferredoxin [iron-sulfur] cluster:oxygen 3-oxidoreductase (reversible), EC 1.14.15.24
   H2O, water + 2 Oxidized ferredoxin + Zeinoxanthin + 22.1403 prot_G01013 -> O2, oxygen + 2 H+, proton + 2 Reduced ferredoxin + alpha-Carotene  (chloroplast)
   Genes: ATKyr_1_4G32950

7. zeaxanthin,NADH:oxygen oxidoreductase, EC 1.14.15.21
   O2, oxygen + 2 H+, proton + 2 Reduced ferredoxin + Antheraxanthin + 1.53414 prot_G01318 -> H2O, water + 2 Oxidized ferredoxin + Violaxanthin  (chloroplast)
   Genes: ATKyr_1_5G65710

8. alpha-carotene,reduced ferredoxin [iron-sulfur] cluster:oxygen 3-oxidoreductase (reversible), EC 1.14.15.24
   H2O, water + 2 Oxidized ferredoxin + Zeinoxanthin + 0.53664 prot_G01312 -> O2, oxygen + 2 H+, proton + 2 Reduced ferredoxin + alpha-Carotene  (chloroplast)
   Genes: ATKyr_1_5G51480

9. rxn04770
   O2, oxygen + 2 alpha-Zeacarotene + 0.446876 prot_standard -> 2 H2O, water + 2 delta-Carotene  (chloroplast)
   Note: GPR unknown but connects the carotenoid metabolism

10. zeinoxanthin,[reduced NADPH---hemoprotein reductase]:oxygen oxidoreductase (3-hydroxylating) (reversible), EC 1.14.14.158
   H2O, water + [Oxidized NADPH---hemoprotein reductase] + Lutein + 7.20421 prot_G00849 -> O2, oxygen + H+, proton + [Reduced NADPH---hemoprotein reductase] + Zeinoxanthin  (chloroplast)
   Genes: ATKyr_1_3G48330

11. alpha-carotene,reduced ferredoxin [iron-sulfur] cluster:oxygen 3-oxidoreductase, EC 1.14.15.24
   O2, oxygen + 2 H+, proton + 2 Reduced ferredoxin + alpha-Carotene + 23.9319 prot_G01013 -> H2O, water + 2 Oxidized ferredoxin + Zeinoxanthin  (chloroplast)
   Genes: ATKyr_1_4G32950

12. echinenone,reduced ferredoxin [iron-sulfur] cluster:oxygen 3-oxidoreductase (reversible), EC 1.14.15.24
   H2O, water + 2 Oxidized ferredoxin + 3'-Hydroxyechinenone + 24.8492 prot_G01013 -> O2, oxygen + 2 H+, proton + 2 Reduced ferredoxin + Echinenone  (chloroplast)
   Genes: ATKyr_1_4G32950

13. alpha-carotene,reduced ferredoxin [iron-sulfur] cluster:oxygen 3-oxidoreductase, EC 1.14.15.24
   O2, oxygen + 2 H+, proton + 2 Reduced ferredoxin + alpha-Carotene + 0.559052 prot_G01312 -> H2O, water + 2 Oxidized ferredoxin + Zeinoxanthin  (chloroplast)
   Genes: ATKyr_1_5G51480

14. echinenone,reduced ferredoxin [iron-sulfur] cluster:oxygen 3-oxidoreductase (reversible), EC 1.14.15.24
   H2O, water + 2 Oxidized ferredoxin + 3'-Hydroxyechinenone + 0.575142 prot_G01312 -> O2, oxygen + 2 H+, proton + 2 Reduced ferredoxin + Echinenone  (chloroplast)
   Genes: ATKyr_1_5G51480

15. zeinoxanthin,[reduced NADPH---hemoprotein reductase]:oxygen oxidoreductase (3-hydroxylating), EC 1.14.14.158
   O2, oxygen + H+, proton + [Reduced NADPH---hemoprotein reductase] + Zeinoxanthin + 13.8676 prot_G00849 -> H2O, water + [Oxidized NADPH---hemoprotein reductase] + Lutein  (chloroplast)
   Genes: ATKyr_1_3G48330

16. echinenone,reduced ferredoxin [iron-sulfur] cluster:oxygen 3-oxidoreductase (reversible), EC 1.14.15.24
   H2O, water + 2 Oxidized ferredoxin + 3-Hydroxyechinenone + 24.4444 prot_G01013 -> O2, oxygen + 2 H+, proton + 2 Reduced ferredoxin + Echinenone  (chloroplast)
   Genes: ATKyr_1_4G32950

17. beta-carotene,reduced ferredoxin [iron-sulfur] cluster:oxygen 3-oxidoreductase, EC 1.14.15.24
   O2, oxygen + 2 H+, proton + 2 Reduced ferredoxin + beta-Carotene + 0.981764 prot_G01312 -> H2O, water + 2 Oxidized ferredoxin + beta-Cryptoxanthin  (chloroplast)
   Genes: ATKyr_1_5G51480

18. echinenone,reduced ferredoxin [iron-sulfur] cluster:oxygen 3-oxidoreductase (reversible), EC 1.14.15.24
   H2O, water + 2 Oxidized ferredoxin + 3-Hydroxyechinenone + 0.612239 prot_G01312 -> O2, oxygen + 2 H+, proton + 2 Reduced ferredoxin + Echinenone  (chloroplast)
   Genes: ATKyr_1_5G51480

19. beta-cryptoxanthin,reduced ferredoxin [iron-sulfur] cluster:oxygen 3-oxidoreductase, EC 1.14.15.24
   O2, oxygen + 2 H+, proton + 2 Reduced ferredoxin + beta-Cryptoxanthin + 24.3197 prot_G01013 -> H2O, water + 2 Oxidized ferredoxin + Zeaxanthin  (chloroplast)
   Genes: ATKyr_1_4G32950

20. 3'-hydroxyechinenone,reduced ferredoxin [iron-sulfur] cluster:oxygen 3-oxidoreductase (reversible), EC 1.14.15.24
   H2O, water + 2 Oxidized ferredoxin + Adonixanthin + 22.6034 prot_G01013 -> O2, oxygen + 2 H+, proton + 2 Reduced ferredoxin + 3'-Hydroxyechinenone  (chloroplast)
   Genes: ATKyr_1_4G32950

21. beta-cryptoxanthin,reduced ferredoxin [iron-sulfur] cluster:oxygen 3-oxidoreductase, EC 1.14.15.24
   O2, oxygen + 2 H+, proton + 2 Reduced ferredoxin + beta-Cryptoxanthin + 0.634635 prot_G01312 -> H2O, water + 2 Oxidized ferredoxin + Zeaxanthin  (chloroplast)
   Genes: ATKyr_1_5G51480

22. 3'-hydroxyechinenone,reduced ferredoxin [iron-sulfur] cluster:oxygen 3-oxidoreductase (reversible), EC 1.14.15.24
   H2O, water + 2 Oxidized ferredoxin + Adonixanthin + 0.587148 prot_G01312 -> O2, oxygen + 2 H+, proton + 2 Reduced ferredoxin + 3'-Hydroxyechinenone  (chloroplast)
   Genes: ATKyr_1_5G51480

23. echinenone,reduced ferredoxin [iron-sulfur] cluster:oxygen 3-oxidoreductase, EC 1.14.15.24
   O2, oxygen + 2 H+, proton + 2 Reduced ferredoxin + Echinenone + 26.9214 prot_G01013 -> H2O, water + 2 Oxidized ferredoxin + 3'-Hydroxyechinenone  (chloroplast)
   Genes: ATKyr_1_4G32950

24. 3-hydroxyechinenone,reduced ferredoxin [iron-sulfur] cluster:oxygen 3-oxidoreductase (reversible), EC 1.14.15.24
   H2O, water + 2 Oxidized ferredoxin + Adonixanthin + 22.6034 prot_G01013 -> O2, oxygen + 2 H+, proton + 2 Reduced ferredoxin + 3-Hydroxyechinenone  (chloroplast)
   Genes: ATKyr_1_4G32950

25. echinenone,reduced ferredoxin [iron-sulfur] cluster:oxygen 3-oxidoreductase, EC 1.14.15.24
   O2, oxygen + 2 H+, proton + 2 Reduced ferredoxin + Echinenone + 0.599858 prot_G01312 -> H2O, water + 2 Oxidized ferredoxin + 3'-Hydroxyechinenone  (chloroplast)
   Genes: ATKyr_1_5G51480

26. 3-hydroxyechinenone,reduced ferredoxin [iron-sulfur] cluster:oxygen 3-oxidoreductase (reversible), EC 1.14.15.24
   H2O, water + 2 Oxidized ferredoxin + Adonixanthin + 0.587148 prot_G01312 -> O2, oxygen + 2 H+, proton + 2 Reduced ferredoxin + 3-Hydroxyechinenone  (chloroplast)
   Genes: ATKyr_1_5G51480

27. echinenone,reduced ferredoxin [iron-sulfur] cluster:oxygen 3-oxidoreductase, EC 1.14.15.24
   O2, oxygen + 2 H+, proton + 2 Reduced ferredoxin + Echinenone + 26.9214 prot_G01013 -> H2O, water + 2 Oxidized ferredoxin + 3-Hydroxyechinenone  (chloroplast)
   Genes: ATKyr_1_4G32950

28. alpha-carotene,[reduced NADPH---hemoprotein reductase]:oxygen oxidoreductase (3-hydroxylating) (reversible), EC 1.14.14.158
   H2O, water + [Oxidized NADPH---hemoprotein reductase] + alpha-Cryptoxanthin + 6.05711 prot_G00849 -> O2, oxygen + H+, proton + [Reduced NADPH---hemoprotein reductase] + alpha-Carotene  (chloroplast)
   Genes: ATKyr_1_3G48330

29. echinenone,reduced ferredoxin [iron-sulfur] cluster:oxygen 3-oxidoreductase, EC 1.14.15.24
   O2, oxygen + 2 H+, proton + 2 Reduced ferredoxin + Echinenone + 0.599858 prot_G01312 -> H2O, water + 2 Oxidized ferredoxin + 3-Hydroxyechinenone  (chloroplast)
   Genes: ATKyr_1_5G51480

30. alpha-cryptoxanthin,reduced ferredoxin [iron-sulfur] cluster:oxygen 3-oxidoreductase (reversible), EC 1.14.15.24
   H2O, water + 2 Oxidized ferredoxin + Lutein + 23.1128 prot_G01013 -> O2, oxygen + 2 H+, proton + 2 Reduced ferredoxin + alpha-Cryptoxanthin  (chloroplast)
   Genes: ATKyr_1_4G32950

31. 3'-hydroxyechinenone,reduced ferredoxin [iron-sulfur] cluster:oxygen 3-oxidoreductase, EC 1.14.15.24
   O2, oxygen + 2 H+, proton + 2 Reduced ferredoxin + 3'-Hydroxyechinenone + 24.8492 prot_G01013 -> H2O, water + 2 Oxidized ferredoxin + Adonixanthin  (chloroplast)
   Genes: ATKyr_1_4G32950

32. alpha-cryptoxanthin,reduced ferredoxin [iron-sulfur] cluster:oxygen 3-oxidoreductase (reversible), EC 1.14.15.24
   H2O, water + 2 Oxidized ferredoxin + Lutein + 0.509535 prot_G01312 -> O2, oxygen + 2 H+, proton + 2 Reduced ferredoxin + alpha-Cryptoxanthin  (chloroplast)
   Genes: ATKyr_1_5G51480

33. 3'-hydroxyechinenone,reduced ferredoxin [iron-sulfur] cluster:oxygen 3-oxidoreductase, EC 1.14.15.24
   O2, oxygen + 2 H+, proton + 2 Reduced ferredoxin + 3'-Hydroxyechinenone + 0.575142 prot_G01312 -> H2O, water + 2 Oxidized ferredoxin + Adonixanthin  (chloroplast)
   Genes: ATKyr_1_5G51480

34. 3-hydroxyechinenone,reduced ferredoxin [iron-sulfur] cluster:oxygen 3-oxidoreductase, EC 1.14.15.24
   O2, oxygen + 2 H+, proton + 2 Reduced ferredoxin + 3-Hydroxyechinenone + 24.4444 prot_G01013 -> H2O, water + 2 Oxidized ferredoxin + Adonixanthin  (chloroplast)
   Genes: ATKyr_1_4G32950

35. 3-hydroxyechinenone,reduced ferredoxin [iron-sulfur] cluster:oxygen 3-oxidoreductase, EC 1.14.15.24
   O2, oxygen + 2 H+, proton + 2 Reduced ferredoxin + 3-Hydroxyechinenone + 0.612239 prot_G01312 -> H2O, water + 2 Oxidized ferredoxin + Adonixanthin  (chloroplast)
   Genes: ATKyr_1_5G51480

36. alpha-carotene,[reduced NADPH---hemoprotein reductase]:oxygen oxidoreductase (3-hydroxylating), EC 1.14.14.158
   O2, oxygen + H+, proton + [Reduced NADPH---hemoprotein reductase] + alpha-Carotene + 36.2152 prot_G00849 -> H2O, water + [Oxidized NADPH---hemoprotein reductase] + alpha-Cryptoxanthin  (chloroplast)
   Genes: ATKyr_1_3G48330

37. cytochrome P-450 reductase, EC 1.6.2.4
   Nicotinamide adenine dinucleotide phosphate - reduced + [Oxidized NADPH---hemoprotein reductase] + 0.446876 prot_standard -> Nicotinamide adenine dinucleotide phosphate + [Reduced NADPH---hemoprotein reductase]  (chloroplast)
   Note: Probably in the ER; noother way to reduce this compound was found

38. cytochrome P-450 reductase (reversible), EC 1.6.2.4
   Nicotinamide adenine dinucleotide phosphate + [Reduced NADPH---hemoprotein reductase] + 0.446876 prot_standard -> Nicotinamide adenine dinucleotide phosphate - reduced + [Oxidized NADPH---hemoprotein reductase]  (chloroplast)
   Note: Probably in the ER; noother way to reduce this compound was found

39. alpha-cryptoxanthin,reduced ferredoxin [iron-sulfur] cluster:oxygen 3-oxidoreductase, EC 1.14.15.24
   O2, oxygen + 2 H+, proton + 2 Reduced ferredoxin + alpha-Cryptoxanthin + 0.122778 prot_G01013 -> H2O, water + 2 Oxidized ferredoxin + Lutein  (chloroplast)
   Genes: ATKyr_1_4G32950

40. alpha-cryptoxanthin,reduced ferredoxin [iron-sulfur] cluster:oxygen 3-oxidoreductase, EC 1.14.15.24
   O2, oxygen + 2 H+, proton + 2 Reduced ferredoxin + alpha-Cryptoxanthin + 0.119238 prot_G01312 -> H2O, water + 2 Oxidized ferredoxin + Lutein  (chloroplast)
   Genes: ATKyr_1_5G51480

41. beta-carotene,reduced ferredoxin [iron-sulfur] cluster:oxygen 3-oxidoreductase, EC 1.14.15.24
   2 O2, oxygen + 4 H+, proton + 4 Reduced ferredoxin + beta-Carotene + 26.9303 prot_G01013 -> 2 H2O, water + 4 Oxidized ferredoxin + Zeaxanthin  (chloroplast)
   Genes: ATKyr_1_4G32950

42. zeaxanthin,NADH:oxygen oxidoreductase, EC 1.14.15.21
   2 O2, oxygen + 4 H+, proton + 4 Reduced ferredoxin + Zeaxanthin + 1.8113 prot_G01318 -> 2 H2O, water + 4 Oxidized ferredoxin + Violaxanthin  (chloroplast)
   Genes: ATKyr_1_5G65710

43. violaxanthin:ascorbate oxidoreductase, EC 1.23.5.1
   Ascorbate + Violaxanthin + 0.0132402 prot_G00397 -> H2O, water + Dehydroascorbate + Antheraxanthin  (chloroplast)
   Genes: ATKyr_1_1G17380

44. antheraxanthin:ascorbate oxidoreductase, EC 1.23.5.1
   Ascorbate + Antheraxanthin + 0.0132402 prot_G00397 -> H2O, water + Dehydroascorbate + Zeaxanthin  (chloroplast)
   Genes: ATKyr_1_1G17380

45. beta-carotene,reduced ferredoxin [iron-sulfur] cluster:oxygen 3-oxidoreductase, EC 1.14.15.24
   2 O2, oxygen + 4 H+, proton + 4 Reduced ferredoxin + beta-Carotene + 0.981764 prot_G01312 -> 2 H2O, water + 4 Oxidized ferredoxin + Zeaxanthin  (chloroplast)
   Genes: ATKyr_1_5G51480

46. carotenoid beta-end group lyase (decyclizing); 5.5.1.19
   delta-Carotene + 0.446876 prot_standard -> alpha-Carotene  (chloroplast)

47. carotenoid psi-end group lyase (decyclizing); 5.5.1.18
   delta-Carotene + 1.45721 prot_Q38932 -> epsilon-Carotene  (chloroplast)
   Genes: At5g57030

48. carotenoid psi-end group lyase (decyclizing); 5.5.1.18 (reversible)
   epsilon-Carotene + 2.03112 prot_Q38932 -> delta-Carotene  (chloroplast)
   Genes: At5g57030

49. carotenoid psi-end group lyase (decyclizing); 5.5.1.18 (reversible)
   alpha-Zeacarotene + 1.67564 prot_Q38932 -> all-trans-Neurosporene  (chloroplast)
   Genes: At5g57030

50. carotenoid beta-end group lyase (decyclizing); 5.5.1.19
   all-trans-Neurosporene + 61.163 prot_Q38933 -> beta-Zeacarotene  (chloroplast)
   Genes: At3g10230

51. carotenoid beta-end group lyase (decyclizing); 5.5.1.19 (reversible)
   beta-Zeacarotene + 61.163 prot_Q38933 -> all-trans-Neurosporene  (chloroplast)
   Genes: At3g10230

52. carotenoid psi-end group lyase (decyclizing); 5.5.1.18
   all-trans-Neurosporene + 1.15084 prot_Q38932 -> alpha-Zeacarotene  (chloroplast)
   Genes: At5g57030

53. carotenoid beta-end group lyase (decyclizing); 5.5.1.19
   beta-Zeacarotene + 61.163 prot_Q38933 -> 7,8-Dihydro-beta-carotene  (chloroplast)
   Genes: At3g10230

54. carotenoid beta-end group lyase (decyclizing); 5.5.1.19 (reversible)
   7,8-Dihydro-beta-carotene + 61.163 prot_Q38933 -> beta-Zeacarotene  (chloroplast)
   Genes: At3g10230

55. carotenoid psi-end group lyase (decyclizing); 5.5.1.18
   Lycopene + 2.96465 prot_G01273 -> delta-Carotene  (chloroplast)
   Genes: ATKyr_1_5G55800

56. geranylgeranyl-diphosphate:geranylgeranyl-diphosphate geranylgeranyltransferase (prephytoene-diphosphate-forming); 2.5.2.32, EC 2.5.1.32, 2.5.1.148
   2 Geranylgeranyl_diphosphate + 208.583 prot_G01392 -> Diphosphate, Pyrophosphate + Prephytoene diphosphate  (chloroplast)
   Genes: ATKyr_1_5G24910

57. geranylgeranyl-diphosphate:geranylgeranyl-diphosphate geranylgeranyltransferase (prephytoene-diphosphate-forming); 2.5.2.32 (reversible), EC 2.5.1.32, 2.5.1.148
   Diphosphate, Pyrophosphate + Prephytoene diphosphate + 208.583 prot_G01392 -> 2 Geranylgeranyl_diphosphate  (chloroplast)
   Genes: ATKyr_1_5G24910

58. prephytoene diphosphate:geranylgeranyl-diphosphate geranylgeranyltransferase; 2.5.2.32 (reversible), EC 2.5.1.32
   Diphosphate, Pyrophosphate + 15-cis-Phytoene + 248.688 prot_P37271 -> Prephytoene diphosphate  (chloroplast)
   Genes: At5g17230

59. prephytoene diphosphate:geranylgeranyl-diphosphate geranylgeranyltransferase; 2.5.2.32, EC 2.5.1.32
   Prephytoene diphosphate + 248.688 prot_P37271 -> Diphosphate, Pyrophosphate + 15-cis-Phytoene  (chloroplast)
   Genes: At5g17230

60. 15-cis-phytoene:plastoquinone oxidoreductase, EC 1.3.5.5
   15-cis-Phytoene + 2 Plastoquinone-9 + 0.330582 prot_G01176 -> 2 Plastoquinol-9 + 9,15,9'-tricis-zeta-Carotene  (chloroplast)
   Genes: ATKyr_1_4G21400

61. 9,15,9'-tricis-zeta-carotene cis-trans-isomerase, EC 5.2.1.12
   9,15,9'-tricis-zeta-Carotene + 1.42176 prot_Q9SAC0 -> 9,9'-dicis-zeta-Carotene  (chloroplast)
   Genes: At1g10830

62. 9,15,9'-tricis-zeta-carotene cis-trans-isomerase (reversible), EC 5.2.1.12
   9,9'-dicis-zeta-Carotene + 1.42176 prot_Q9SAC0 -> 9,15,9'-tricis-zeta-Carotene  (chloroplast)
   Genes: At1g10830

63. 9,9'-dicis-zeta-carotene:quinone oxidoreductase, EC 1.3.5.6
   Quinone + 9,9'-dicis-zeta-Carotene + 0.446876 prot_standard -> Hydroquinone + 7,9,9'-tricis-Neurosporene  (chloroplast)

64. 9,9'-dicis-zeta-carotene:quinone oxidoreductase (reversible), EC 1.3.5.6
   Hydroquinone + 7,9,9'-tricis-Neurosporene + 0.446876 prot_standard -> Quinone + 9,9'-dicis-zeta-Carotene  (chloroplast)

65. 7,9,9'-tricis-neurosporene:quinone oxidoreductase, EC 1.3.5.6
   Quinone + 7,9,9'-tricis-Neurosporene + 0.446876 prot_standard -> Hydroquinone + 7,9,7',9'-tetracis-Lycopene  (chloroplast)

66. 7,9,9'-tricis-neurosporene:quinone oxidoreductase (reversible), EC 1.3.5.6
   Hydroquinone + 7,9,7',9'-tetracis-Lycopene + 0.446876 prot_standard -> Quinone + 7,9,9'-tricis-Neurosporene  (chloroplast)

67. 15-cis-phytoene:plastoquinone oxidoreductase, EC 1.3.5.5
   15-cis-Phytoene + Plastoquinone-9 + 0.330582 prot_G01176 -> Plastoquinol-9 + 15,9'-dicis-Phytofluene  (chloroplast)
   Genes: ATKyr_1_4G21400

68. 15,9'-dicis-phytofluene:plastoquinone oxidoreductase, EC 1.3.5.5
   Plastoquinone-9 + 15,9'-dicis-Phytofluene + 0.264917 prot_G01176 -> Plastoquinol-9 + 9,15,9'-tricis-zeta-Carotene  (chloroplast)
   Genes: ATKyr_1_4G21400

69. prephytoene diphosphate:geranylgeranyl-diphosphate geranylgeranyltransferase; 2.5.2.32, EC 2.5.1.32
   Prephytoene diphosphate + 208.583 prot_G01392 -> Diphosphate, Pyrophosphate + all-trans-Phytoene  (chloroplast)
   Genes: ATKyr_1_5G24910

70. 15-cis-phytoene:plastoquinone oxidoreductase, EC 1.3.5.5
   all-trans-Phytoene + Nicotinamide adenine dinucleotide + 0.330582 prot_G01176 -> Nicotinamide adenine dinucleotide - reduced + H+, proton + all-trans-Phytofluene  (chloroplast)
   Genes: ATKyr_1_4G21400

71. 15-cis-phytoene:acceptor oxidoreductase, EC 1.3.5.5, 1.3.99.30
   all-trans-Phytofluene + Nicotinamide adenine dinucleotide + 0.264917 prot_G01176 -> Nicotinamide adenine dinucleotide - reduced + H+, proton + all-trans-zeta-Carotene  (chloroplast)
   Genes: ATKyr_1_4G21400

Subsystem: Carotenoid metabolism